One subsystem of AGORA2 Escherichia coli PA11, a genome-scale metabolic model of Escherichia coli PA11, version 2.01: 10 reactions and 18 genes.

1. glutamate racemase, EC 5.1.1.3
   D-Glutamate <=> L-glutamate  (cytosol)
   Genes: 1051349.3.4759.peg

2. 4-aminobutyrate transaminase, EC 2.6.1.19
   4-Aminobutanoate + 2-Oxoglutarate <=> L-glutamate + Succinic semialdehyde  (cytosol)
   Genes: BB94_RS15390 or BB94_RS08545

3. L-Alanine Transaminase, EC 2.6.1.2
   2-Oxoglutarate + L-alanine <=> L-glutamate + Pyruvate  (cytosol)
   Genes: 1051349.3.2919.peg

4. Glutamine Synthetase, EC 6.3.1.2
   ATP + L-glutamate + Ammonium => ADP + L-glutamine + H+ + phosphate  (cytosol)
   Genes: 1051349.3.4642_18.peg

5. glutaminase, EC 1.4.1.13, 1.4.7.1, 3.5.1.2, 3.5.1.38, 4.3.3.6, 6.3.4.2, 6.3.5.2, 6.3.5.4, 6.3.5.5
   L-glutamine + H2O => L-glutamate + Ammonium  (cytosol)
   Genes: 1051349.3.2025.peg or 1051349.3.689.peg

6. Glutamate Decarboxylase, EC 4.1.1.15
   L-glutamate + H+ => 4-Aminobutanoate + CO2  (cytosol)
   Genes: BB94_RS14575 or BB94_RS00025 or BB94_RS03920 or BB94_RS14570

7. L-Glutamate:NADP+ oxidoreductase (transaminating), EC 1.4.1.13
   2 L-glutamate + NADP+ <=> 2-Oxoglutarate + L-glutamine + H+ + NADPH  (cytosol)
   Genes: (BB94_RS05830 or BB94_RS08720) and BB94_RS05835

8. glutamate synthase (NADH2), EC 1.4.1.13
   2-Oxoglutarate + L-glutamine + H+ + NADH => 2 L-glutamate + NAD+  (cytosol)
   Genes: 1051349.3.3579_2.peg or 1051349.3.3904_1.peg or 1051349.3.3905_2.peg

9. 1-pyrroline-5-carboxylate dehydrogenase, EC 1.5.1.12
   1-Pyrroline-5-carboxylate + 2 H2O + NAD+ => L-glutamate + H+ + NADH  (cytosol)
   Genes: BB94_RS17495

10. 1-pyrroline-5-carboxylate dehydrogenase, EC 1.5.1.12
   L-Glutamate 5-semialdehyde + H2O + NAD+ => L-glutamate + 2 H+ + NADH  (cytosol)
   Genes: BB94_RS17495

Genes: BB94_RS15390, BB94_RS08545, 1051349.3.2919.peg, 1051349.3.4642_18.peg, BB94_RS14575, BB94_RS00025, BB94_RS03920, BB94_RS14570, 1051349.3.2025.peg, 1051349.3.689.peg, BB94_RS05830, BB94_RS08720, BB94_RS05835, 1051349.3.4759.peg, 1051349.3.3579_2.peg, 1051349.3.3904_1.peg, 1051349.3.3905_2.peg, BB94_RS17495

Subsystem: Glutamate metabolism